AGORA2 Bacillus cereus VD142: Bile acid metabolism
Organism: Bacillus cereus VD142
4 reactions and 31 genes.

1. 7alpha,12alpha-dihydroxy-3-oxochol-4-enoate hydro-lyase (DHOCEHL)
   7alpha,12alpha-Dihydroxy-3-oxochol-4-enoate ⇌ H2O + 12alpha-Hydroxy-3-oxochola-4,6-dienoate  (cytosol)
   Genes: WP_002034740.1

2. Glycodeoxycholate hydrolysis by bile salt hydrolase (EC 3.5.1.24) (GDCABSHe)
   Glycodeoxycholic Acid + H2O → deoxycholic acid + Glycine + H+  (extracellular space)
   Genes: IC3_RS06760 or IC3_RS10395 or WP_002089607.1 or WP_002090741.1 or WP_002088073.1 or WP_002085767.1 or IC3_RS24020 or WP_002089037.1 or WP_002086472.1 or IC3_RS00720 or IC3_RS24015 or WP_002087880.1 or IC3_RS23945 or WP_002087819.1 or IC3_RS11190 or IC3_RS07850 or IC3_RS04305 or WP_002086633.1 or IC3_RS00810 or IC3_RS15720 or IC3_RS10205 or IC3_RS17230 or WP_002087877.1 or IC3_RS24060 or IC3_RS21015 or WP_002087347.1 or IC3_RS23590 or IC3_RS21195

3. rxn03289 (HC01459OR)
   3alpha,7alpha,12alpha,24-Tetrahydroxy-5beta-cholestanoyl-CoA + NAD+ ⇌ 3alpha,7alpha,12alpha-trihydroxy-24-oxo-5beta-cholestan-26-oyl-CoA(4-) + H+ + NADH  (cytosol)
   Genes: WP_002089413.1 or IC3_RS21980

4. Taurodeoxycholate hydrolysis by bile salt hydrolase (EC 3.5.1.24) (TDCABSHe)
   H2O + Taurodeoxycholic acid → deoxycholic acid + Taurine  (extracellular space)
   Genes: IC3_RS23590 or WP_002087347.1 or IC3_RS21195 or IC3_RS04305 or WP_002086633.1 or IC3_RS00810 or IC3_RS24060 or WP_002087877.1 or IC3_RS21015 or IC3_RS17230 or IC3_RS15720 or IC3_RS10205 or WP_002087880.1 or IC3_RS23945 or WP_002087819.1 or IC3_RS07850 or IC3_RS11190 or IC3_RS00720 or IC3_RS24015 or WP_002085767.1 or WP_002086472.1 or IC3_RS24020 or WP_002089037.1 or WP_002089607.1 or WP_002090741.1 or WP_002088073.1 or IC3_RS10395 or IC3_RS06760